AGORA2 Turicibacter sp H121: Terpenoid backbone biosynthesis
Organism: Turicibacter sp H121
14 reactions and 9 genes.

1. 1-deoxy-D-xylulose 5-phosphate synthase, EC 4.1.3.37
   Glyceraldehyde 3-phosphate + H+ + Pyruvate -> CO2 + 1-deoxy-D-xylulose 5-phosphate  (cytosol)
   Genes: AT726_RS11590

2. 1-deoxy-D-xylulose reductoisomerase, EC 1.1.1.267
   1-deoxy-D-xylulose 5-phosphate + H+ + NADPH -> 2-C-methyl-D-erythritol 4-phosphate + NADP+  (cytosol)

3. 2-C-methyl-D-erythritol 4-phosphate cytidylyltransferase, EC 2.7.7.60
   2-C-methyl-D-erythritol 4-phosphate + CTP + H+ -> 4-(cytidine 5-diphospho)-2-C-methyl-D-erythritol + Diphosphate  (cytosol)
   Genes: AT726_RS06550

4. 4-(cytidine 5-diphospho)-2-C-methyl-D-erythritol kinase, EC 2.7.1.148
   4-(cytidine 5-diphospho)-2-C-methyl-D-erythritol + ATP -> 2-phospho-4-(cytidine 5-diphospho)-2-C-methyl-D-erythritol + ADP + H+  (cytosol)
   Genes: AT726_RS05610

5. 2-C-methyl-D-erythritol 2,4-cyclodiphosphate synthase, EC 4.6.1.12
   2-phospho-4-(cytidine 5-diphospho)-2-C-methyl-D-erythritol -> 2-C-methyl-D-erythritol 2,4-cyclodiphosphate + CMP  (cytosol)
   Genes: AT726_RS06575

6. 2C-methyl-D-erythritol 2,4 cyclodiphosphate dehydratase, EC 1.17.7.1
   2-C-methyl-D-erythritol 2,4-cyclodiphosphate + NADH -> 1-hydroxy-2-methyl-2-(E)-butenyl 4-diphosphate + H2O + NAD+  (cytosol)
   Genes: AT726_RS10595

7. 1-hydroxy-2-methyl-2-(E)-butenyl 4-diphosphate reductase (dmpp), EC 1.17.1.2
   1-hydroxy-2-methyl-2-(E)-butenyl 4-diphosphate + H+ + NADH -> Dimethylallyl diphosphate + H2O + NAD+  (cytosol)
   Genes: AT726_RS10555

8. 4-hydroxy-3-methylbut-2-enyl diphosphate reductase (NADP), reversible, EC 1.17.1.2
   1-hydroxy-2-methyl-2-(E)-butenyl 4-diphosphate + H+ + NADPH <-> Dimethylallyl diphosphate + H2O + NADP+  (cytosol)
   Genes: AT726_RS10555

9. 1-hydroxy-2-methyl-2-(E)-butenyl 4-diphosphate reductase (ipdp), EC 1.17.1.2
   1-hydroxy-2-methyl-2-(E)-butenyl 4-diphosphate + H+ + NADH -> H2O + Isopentenyl diphosphate + NAD+  (cytosol)
   Genes: AT726_RS10555

10. geranylgeranyltranstransferase, EC 2.5.1.81
   2-trans,6-trans,10-trans-geranylgeranyl diphosphate(3-) + Isopentenyl diphosphate -> all-trans-Pentaprenyl diphosphate + Diphosphate  (cytosol)
   Genes: (AT726_RS02740 or AT726_RS05690) or AT726_RS05675

11. trans-pentaprenyltranstransferase, EC 2.5.1.90
   Isopentenyl diphosphate + all-trans-Pentaprenyl diphosphate -> all-trans-Hexaprenyl diphosphate + Diphosphate  (cytosol)
   Genes: (AT726_RS02740 or AT726_RS05690) or AT726_RS05675

12. trans-hexaprenyltranstransferase, EC 2.5.1.30
   all-trans-Hexaprenyl diphosphate + Isopentenyl diphosphate -> all-trans-Heptaprenyl diphosphate + Diphosphate  (cytosol)
   Genes: AT726_RS05675 and (AT726_RS05690 or AT726_RS02740)

13. all-trans-Heptaprenyltransferase, EC 2.5.1.90
   all-trans-Heptaprenyl diphosphate + Isopentenyl diphosphate -> all-trans-Octaprenyl diphosphate + Diphosphate  (cytosol)

14. isopentenyl-diphosphateNAD(P)+ oxidoreductase, EC 1.17.1.2
   1-hydroxy-2-methyl-2-(E)-butenyl 4-diphosphate + H+ + NADPH -> H2O + Isopentenyl diphosphate + NADP+  (cytosol)
   Genes: AT726_RS10555

Genes: AT726_RS05610, AT726_RS10555, AT726_RS11590, AT726_RS02740, AT726_RS05690, AT726_RS05675, AT726_RS10595, AT726_RS06575, AT726_RS06550